Metabolic pathways - Prodigiosinella aquatilis (part 5 of 9)
KEGG pathway prod01100
Organism: Prodigiosinella aquatilis (Prokaryotes > Bacteria > Enterobacteria > Prodigiosinella)
Projected from a reference pathway through KEGG orthologs, so not all of it need apply to this organism.

Phosphate acetyltransferase-acetate kinase pathway, acetyl-CoA => acetate (module M00579, complete in this genome)
(2) Acetyl phosphate <=> Acetate. ATP + Acetate <=> ADP + Acetyl phosphate (R00315, EC 2.7.2.1). Catalysed by acetate kinase: ackA (PCO85_15050).

Glycogen degradation, glycogen => glucose-6P (module M00855, complete in this genome)
(1) Starch <=> D-Glucose 1-phosphate. Starch + Orthophosphate <=> Amylose + D-Glucose 1-phosphate (R02111, EC 2.4.1.1). Catalysed by glycogen phosphorylase: malP (PCO85_01745), malP (PCO85_04990), glgP (PCO85_21185); 4-alpha-glucanotransferase: malQ (PCO85_01750), malQ (PCO85_04995); glycogen debranching enzyme: glgX (PCO85_21200).
(2) D-Glucose 1-phosphate <=> D-Glucose 6-phosphate (R08639, EC 5.4.2.2). Catalysed by phosphoglucomutase: pgm (PCO85_07250).

Proline degradation, proline => glutamate (module M00970, complete in this genome)
(1) L-Proline <=> (S)-1-Pyrroline-5-carboxylate. L-Proline + Quinone <=> (S)-1-Pyrroline-5-carboxylate + Hydroquinone (R01253, EC 1.5.5.2). Catalysed by RHH-type transcriptional regulator, proline utilization regulon repressor / proline dehydrogenase / delta 1-pyrroline-5-carboxylate dehydrogenase: putA (PCO85_21695).
(2) (S)-1-Pyrroline-5-carboxylate <=> L-Glutamate 5-semialdehyde. L-Glutamate 5-semialdehyde <=> (S)-1-Pyrroline-5-carboxylate + H2O (R03314). Non-enzymatic.
(3) L-Glutamate 5-semialdehyde <=> L-Glutamate. L-Glutamate 5-semialdehyde + NADP+ + H2O <=> L-Glutamate + NADPH + H+ (R13148, EC 1.2.1.88). Catalysed by RHH-type transcriptional regulator, proline utilization regulon repressor / proline dehydrogenase / delta 1-pyrroline-5-carboxylate dehydrogenase: putA.

UDP-ManNAcA biosynthesis, UDP-GlcNAc => UDP-ManNAcA (module M01014, complete in this genome)
(1) UDP-N-acetyl-alpha-D-glucosamine <=> UDP-N-acetyl-D-mannosamine (R00420, EC 5.1.3.14). Catalysed by UDP-N-acetylglucosamine 2-epimerase (non-hydrolysing): wecB (PCO85_21645).
(2) UDP-N-acetyl-D-mannosamine <=> UDP-N-acetyl-D-mannosaminouronate. UDP-N-acetyl-D-mannosamine + 2 NAD+ + H2O <=> UDP-N-acetyl-D-mannosaminouronate + 2 NADH + 2 H+ (R03317, EC 1.1.1.336). Catalysed by UDP-N-acetyl-D-mannosaminuronic acid dehydrogenase: wecC (PCO85_21640).

Reductive pentose phosphate cycle (Calvin cycle) (module M00165, partly present)
(1) CO2 + D-Ribulose 1,5-bisphosphate <=> 3-Phospho-D-glycerate. Reaction R00024. No gene is listed for this step.
(2) 3-Phospho-D-glycerate <=> 3-Phospho-D-glyceroyl phosphate. Reaction R01512 (pgk), as in step 7 of module M00001.
(3) 3-Phospho-D-glyceroyl phosphate <=> D-Glyceraldehyde 3-phosphate. Reaction R01061 (gapA, gap), as in step 6 of module M00001.
(4) D-Glyceraldehyde 3-phosphate <=> Glycerone phosphate. Reaction R01015 (tpiA), as in step 5 of module M00001.
(5) D-Glyceraldehyde 3-phosphate + Glycerone phosphate <=> D-Fructose 1,6-bisphosphate. Reaction R01068 (PCO85_02165, PCO85_02170, fbaA), as in step 4 of module M00001.
(6) D-Fructose 1,6-bisphosphate <=> D-Fructose 6-phosphate. Reaction R00762 (glpX, fbp), as in step 8 of module M00003.
(7) D-Fructose 6-phosphate + D-Glyceraldehyde 3-phosphate <=> D-Erythrose 4-phosphate + D-Xylulose 5-phosphate. Reaction R01067 (tkt), as in step 8 of module M00004.
(8) D-Erythrose 4-phosphate + Glycerone phosphate <=> Sedoheptulose 1,7-bisphosphate. Sedoheptulose 1,7-bisphosphate <=> Glycerone phosphate + D-Erythrose 4-phosphate (R01829, EC 4.1.2.13). Catalysed by fructose-bisphosphate aldolase, class II: PCO85_02165, PCO85_02170, fbaA.
(9) From the product of step 7: D-Erythrose 4-phosphate + D-Fructose 6-phosphate <=> Sedoheptulose 7-phosphate + D-Glyceraldehyde 3-phosphate. Reaction R08575 (tal), as in step 7 of module M00004.
(10) From the product of step 8: Sedoheptulose 1,7-bisphosphate <=> Sedoheptulose 7-phosphate. Reaction R01845. No gene is listed for this step.
(11) Sedoheptulose 7-phosphate + D-Glyceraldehyde 3-phosphate <=> D-Ribose 5-phosphate + D-Xylulose 5-phosphate. Reaction R01641 (tkt), as in step 6 of module M00004.
(12) D-Ribose 5-phosphate <=> D-Ribulose 5-phosphate. Reaction R01056 (rpiA, rpiB), as in step 5 of module M00004.
(13) From the product of step 11: D-Xylulose 5-phosphate <=> D-Ribulose 5-phosphate. Reaction R01529 (rpe), as in step 4 of module M00004.
(14) D-Ribulose 5-phosphate <=> D-Ribulose 1,5-bisphosphate. ATP + D-Ribulose 5-phosphate <=> ADP + D-Ribulose 1,5-bisphosphate (R01523, EC 2.7.1.19). Catalysed by phosphoribulokinase: PCO85_20975.

Reductive citrate cycle (Arnon-Buchanan cycle) (module M00173, partly present)
(1) Acetyl-CoA <=> Pyruvate. Reaction R01196 (nifJ), as in the alternative to steps 1-3 of module M00307. Alternatively: Reaction R10866 (nifJ), as in the alternative to steps 1-3 of module M00307.
(2) Pyruvate <=> Phosphoenolpyruvate. ATP + Pyruvate + H2O <=> AMP + Phosphoenolpyruvate + Orthophosphate (R00199, EC 2.7.9.2). Catalysed by pyruvate, water dikinase: ppsA (PCO85_12415).
(3) Phosphoenolpyruvate <=> Oxaloacetate. Orthophosphate + Oxaloacetate <=> H2O + Phosphoenolpyruvate + CO2 (R00345, EC 4.1.1.31). Catalysed by phosphoenolpyruvate carboxylase: ppc (PCO85_00340).
(4) Oxaloacetate <=> (S)-Malate. Reaction R00342 (mdh), as in step 10 of module M00009.
(5) (S)-Malate <=> Fumarate. Reaction R01082 (fumA, fumC), as in step 9 of module M00009.
(6) Fumarate <=> Succinate. Reaction R02164 (sdhA, PCO85_07340, sdhC, sdhD, frdA, PCO85_20315, frdC, frdD), as in step 8 of module M00009.
(7) Succinate <=> Succinyl-CoA. Reaction R00405 (sucD, sucC), as in step 7 of module M00009.
(8) Succinyl-CoA <=> 2-Oxoglutarate. Reaction R01197. No gene is listed for this step.
(9) 2-Oxoglutarate <=> Isocitrate. Reaction R00267 (icd), as in step 3 of module M00009.
(10) Isocitrate <=> cis-Aconitate. Reaction R01900 (acnA, acnB), as in step 2 of module M00009.
(11) cis-Aconitate <=> Citrate. Reaction R01325 (acnA, acnB), as in step 2 of module M00009.
(12) Citrate <=> (3S)-Citryl-CoA. Reaction R01322. No gene is listed for this step.
(13) (3S)-Citryl-CoA <=> Oxaloacetate + Acetyl-CoA. Reaction R00354. No gene is listed for this step.

Heme biosynthesis, plants and bacteria, glutamate => heme (module M00121, partly present)
(1) L-Glutamate <=> L-Glutamyl-tRNA(Glu). tRNA(Glu) + L-Glutamate + ATP <=> L-Glutamyl-tRNA(Glu) + Diphosphate + AMP (R05578, EC 6.1.1.17). Catalysed by glutamyl-tRNA synthetase: gltX (PCO85_16800).
(2) L-Glutamyl-tRNA(Glu) <=> (S)-4-Amino-5-oxopentanoate. Reaction R04109. No gene is listed for this step.
(3) (S)-4-Amino-5-oxopentanoate <=> 5-Aminolevulinate. 5-Aminolevulinate <=> (S)-4-Amino-5-oxopentanoate (R02272, EC 5.4.3.8). Catalysed by glutamate-1-semialdehyde 2,1-aminomutase: hemL (PCO85_16935).
(4) 5-Aminolevulinate <=> Porphobilinogen. 2 5-Aminolevulinate <=> Porphobilinogen + 2 H2O (R00036, EC 4.2.1.24). Catalysed by porphobilinogen synthase: hemB (PCO85_00275), hemB (PCO85_01245).
(5) Porphobilinogen <=> Hydroxymethylbilane. 4 Porphobilinogen + H2O <=> Hydroxymethylbilane + 4 Ammonia (R00084, EC 2.5.1.61). Catalysed by hydroxymethylbilane synthase: hemC (PCO85_21455).
(6) Hydroxymethylbilane <=> Uroporphyrinogen III. Hydroxymethylbilane <=> Uroporphyrinogen III + H2O (R03165, EC 4.2.1.75). Catalysed by uroporphyrinogen-III synthase: hemD (PCO85_21460).
(7) Uroporphyrinogen III <=> Coproporphyrinogen III. Uroporphyrinogen III <=> Coproporphyrinogen III + 4 CO2 (R03197, EC 4.1.1.37). Catalysed by uroporphyrinogen decarboxylase: hemE (PCO85_01455).
(8) Coproporphyrinogen III <=> Protoporphyrinogen IX. Coproporphyrinogen III + Oxygen <=> Protoporphyrinogen IX + 2 CO2 + 2 H2O (R03220, EC 1.3.3.3). Catalysed by coproporphyrinogen III oxidase: hemF (PCO85_04410). Alternatively: Coproporphyrinogen III + 2 S-Adenosyl-L-methionine <=> Protoporphyrinogen IX + 2 CO2 + 2 L-Methionine + 2 5'-Deoxyadenosine (R06895, EC 1.3.98.3). Catalysed by oxygen-independent coproporphyrinogen III oxidase: hemN (PCO85_00120).
(9) Protoporphyrinogen IX <=> Protoporphyrin. Protoporphyrinogen IX + 3 Quinone <=> Protoporphyrin + 3 Hydroquinone (R09489, EC 1.3.5.3). Catalysed by menaquinone-dependent protoporphyrinogen oxidase: hemG (PCO85_01290).
(10) Protoporphyrin <=> Heme. Protoporphyrin + Fe2+ <=> Heme + 2 H+ (R00310, EC 4.98.1.1). Catalysed by protoporphyrin/coproporphyrin ferrochelatase: hemH (PCO85_06660).

Ubiquinone biosynthesis, O2-independent, prokaryotes, chorismate (+ polyprenyl-PP) => ubiquinol (module M00989, partly present)
(1) Chorismate <=> 4-Hydroxybenzoate. Reaction R01302 (ubiC), as in step 1 of module M00117.
(2) 4-Hydroxybenzoate + all-trans-Polyprenyl diphosphate <=> 4-Hydroxy-3-polyprenylbenzoate. Reaction R05000 (ubiA), as in step 2 of module M00117.
(3) 4-Hydroxy-3-polyprenylbenzoate <=> 2-Polyprenylphenol. Reaction R04985 (ubiD, PCO85_05055, PCO85_15120), as in step 3 of module M00117.
(4) 2-Polyprenylphenol <=> 2-Polyprenyl-6-hydroxyphenol. 2-Polyprenylphenol + Prephenate + Acceptor <=> 2-Polyprenyl-6-hydroxyphenol + Phenylpyruvate + CO2 + Reduced acceptor (R13439, EC 1.97.1.15). Catalysed by 2-(all-trans-polyprenyl)phenol 6-hydroxylase (prephenate) UbiU: PCO85_03455; 2-(all-trans-polyprenyl)phenol 6-hydroxylase (prephenate) UbiV: PCO85_03450.
(5) 2-Polyprenyl-6-hydroxyphenol <=> 2-Polyprenyl-6-methoxyphenol. Reaction R08769 (ubiG), as in step 5 of module M00117.
(6) 2-Polyprenyl-6-methoxyphenol <=> 2-Methoxy-6-all-trans-polyprenyl-1,4-benzoquinol. 2-Polyprenyl-6-methoxyphenol + Prephenate + Acceptor <=> 2-Methoxy-6-all-trans-polyprenyl-1,4-benzoquinol + Phenylpyruvate + CO2 + Reduced acceptor (R13440, EC 1.97.1.15). Catalysed by 2-(all-trans-polyprenyl)phenol 6-hydroxylase (prephenate) UbiU: PCO85_03455; 2-(all-trans-polyprenyl)phenol 6-hydroxylase (prephenate) UbiV: PCO85_03450.
(7) 2-Methoxy-6-all-trans-polyprenyl-1,4-benzoquinol <=> 5-Methoxy-2-methyl-3-(all-trans-polyprenyl)benzene-1,4-diol. Reaction R09737 (ubiE), as in step 7 of module M00117.
(8) 5-Methoxy-2-methyl-3-(all-trans-polyprenyl)benzene-1,4-diol <=> 3-Demethylubiquinol. 5-Methoxy-2-methyl-3-(all-trans-polyprenyl)benzene-1,4-diol + Prephenate + Acceptor <=> 3-Demethylubiquinol + Phenylpyruvate + CO2 + Reduced acceptor (R13441, EC 1.97.1.15). Catalysed by 2-(all-trans-polyprenyl)phenol 6-hydroxylase (prephenate) UbiU: PCO85_03455; 2-(all-trans-polyprenyl)phenol 6-hydroxylase (prephenate) UbiV: PCO85_03450.
(9) 3-Demethylubiquinol <=> Ubiquinol. Reaction R12657 (ubiG), as in step 9 of module M00117.

Siroheme biosynthesis, glutamyl-tRNA => siroheme (module M00846, partly present)
(1) L-Glutamyl-tRNA(Glu) <=> (S)-4-Amino-5-oxopentanoate. Reaction R04109. No gene is listed for this step.
(2) (S)-4-Amino-5-oxopentanoate <=> 5-Aminolevulinate. Reaction R02272 (hemL), as in step 3 of module M00121.
(3) 5-Aminolevulinate <=> Porphobilinogen. Reaction R00036 (hemB), as in step 4 of module M00121.
(4) Porphobilinogen <=> Hydroxymethylbilane. Reaction R00084 (hemC), as in step 5 of module M00121.
(5) Hydroxymethylbilane <=> Uroporphyrinogen III. Reaction R03165 (hemD), as in step 6 of module M00121.
(6) Uroporphyrinogen III <=> Precorrin 2. 2 S-Adenosyl-L-methionine + Uroporphyrinogen III <=> 2 S-Adenosyl-L-homocysteine + Precorrin 2 (R03194, EC 2.1.1.107). Catalysed by uroporphyrin-III C-methyltransferase / precorrin-2 dehydrogenase / sirohydrochlorin ferrochelatase: cobA (PCO85_02705), cysG (PCO85_18170); uroporphyrin-III C-methyltransferase: hemX (PCO85_21465).
(7) Precorrin 2 <=> Sirohydrochlorin. Precorrin 2 + NAD+ <=> Sirohydrochlorin + NADH + H+ (R03947, EC 1.3.1.76). Catalysed by uroporphyrin-III C-methyltransferase / precorrin-2 dehydrogenase / sirohydrochlorin ferrochelatase: cobA, cysG.
(8) Sirohydrochlorin <=> Siroheme. Siroheme + 2 H+ <=> Fe2+ + Sirohydrochlorin (R02864, EC 4.99.1.4). Catalysed by uroporphyrin-III C-methyltransferase / precorrin-2 dehydrogenase / sirohydrochlorin ferrochelatase: cobA, cysG.

Tryptophan biosynthesis, chorismate => tryptophan (module M00023, partly present)
(1) Chorismate <=> Anthranilate. Chorismate + Ammonia <=> Anthranilate + Pyruvate + H2O (R00985, EC 4.1.3.27). Catalysed by anthranilate synthase component I: PCO85_10785; anthranilate synthase component II: PCO85_10780. Alternatively: Chorismate + L-Glutamine <=> Anthranilate + Pyruvate + L-Glutamate (R00986, EC 4.1.3.27). Catalysed by anthranilate synthase component I: PCO85_10785; anthranilate synthase component II: PCO85_10780.
(2) Anthranilate <=> N-(5-Phospho-D-ribosyl)anthranilate. N-(5-Phospho-D-ribosyl)anthranilate + Diphosphate <=> Anthranilate + 5-Phospho-alpha-D-ribose 1-diphosphate (R01073, EC 2.4.2.18). Catalysed by anthranilate phosphoribosyltransferase: trpD (PCO85_10775).
(3) N-(5-Phospho-D-ribosyl)anthranilate <=> 1-(2-Carboxyphenylamino)-1-deoxy-D-ribulose 5-phosphate (R03509, EC 5.3.1.24). Catalysed by indole-3-glycerol phosphate synthase / phosphoribosylanthranilate isomerase: trpCF (PCO85_10770).
(4) 1-(2-Carboxyphenylamino)-1-deoxy-D-ribulose 5-phosphate <=> Indoleglycerol phosphate. 1-(2-Carboxyphenylamino)-1-deoxy-D-ribulose 5-phosphate <=> Indoleglycerol phosphate + CO2 + H2O (R03508, EC 4.1.1.48). Catalysed by indole-3-glycerol phosphate synthase / phosphoribosylanthranilate isomerase: trpCF.
(5) Indoleglycerol phosphate <=> L-Tryptophan. L-Serine + Indoleglycerol phosphate <=> L-Tryptophan + D-Glyceraldehyde 3-phosphate + H2O (R02722, EC 4.2.1.20). Catalysed by tryptophan synthase alpha chain: trpA (PCO85_10760).

Methylcitrate cycle (module M00982, partly present)
(1) Oxaloacetate + Propanoyl-CoA <=> 2-Methylcitrate. Reaction R00931. No gene is listed for this step.
(2) 2-Methylcitrate <=> 2-Methyl-trans-aconitate. Reaction R11263. No gene is listed for this step.
(3) 2-Methyl-trans-aconitate <=> (Z)-But-2-ene-1,2,3-tricarboxylate. Reaction R11264. No gene is listed for this step.
(4) (Z)-But-2-ene-1,2,3-tricarboxylate <=> (2S,3R)-3-Hydroxybutane-1,2,3-tricarboxylate. (2S,3R)-3-Hydroxybutane-1,2,3-tricarboxylate <=> (Z)-But-2-ene-1,2,3-tricarboxylate + H2O (R04425, EC 4.2.1.99). Catalysed by aconitate hydratase 2 / 2-methylisocitrate dehydratase: acnB; aconitate hydratase A / 2-methylisocitrate dehydratase: acnA.
(5) (2S,3R)-3-Hydroxybutane-1,2,3-tricarboxylate <=> Succinate. (2S,3R)-3-Hydroxybutane-1,2,3-tricarboxylate <=> Pyruvate + Succinate (R00409, EC 4.1.3.30). Catalysed by isocitrate/methylisocitrate lyase: aceA.
(6) Succinate <=> Fumarate. Reaction R02164 (sdhA, PCO85_07340, sdhC, sdhD, frdA, PCO85_20315, frdC, frdD), as in step 8 of module M00009.
(7) Fumarate <=> (S)-Malate. Reaction R01082 (fumA, fumC), as in step 9 of module M00009.
(8) (S)-Malate <=> Oxaloacetate. Reaction R00342 (mdh), as in step 10 of module M00009.

Purine degradation, xanthine => urea (module M00546, partly present)
(1) Xanthine <=> Urate. Reaction R02103 or R02107. No gene is listed for this step.
(2) Urate <=> 5-Hydroxyisourate. Urate + NADH + H+ + Oxygen <=> 5-Hydroxyisourate + NAD+ + H2O (R09514, EC 1.14.13.113). Catalysed by FAD-dependent urate hydroxylase: hpxO (PCO85_18645).
(3) 5-Hydroxyisourate <=> 5-Hydroxy-2-oxo-4-ureido-2,5-dihydro-1H-imidazole-5-carboxylate. 5-Hydroxyisourate + H2O <=> 5-Hydroxy-2-oxo-4-ureido-2,5-dihydro-1H-imidazole-5-carboxylate (R06601, EC 3.5.2.17). Catalysed by 5-hydroxyisourate hydrolase: uraH (PCO85_18670).
(4) 5-Hydroxy-2-oxo-4-ureido-2,5-dihydro-1H-imidazole-5-carboxylate <=> (S)-Allantoin. 5-Hydroxy-2-oxo-4-ureido-2,5-dihydro-1H-imidazole-5-carboxylate <=> (S)-Allantoin + CO2 (R06604, EC 4.1.1.97). Catalysed by 2-oxo-4-hydroxy-4-carboxy-5-ureidoimidazoline decarboxylase: uraD (PCO85_18665).
(5) (S)-Allantoin <=> Allantoate. (S)-Allantoin + H2O <=> Allantoate (R02425, EC 3.5.2.5). Catalysed by allantoinase: puuE (PCO85_17945).
(6) Allantoate <=> Urea. Reaction R02422. No gene is listed for this step.

Lysine degradation, bacteria, L-lysine => succinate (module M00956, partly present)
(1) L-Lysine <=> Cadaverine. Reaction R00462. No gene is listed for this step.
(2) Cadaverine <=> 5-Aminopentanal. Cadaverine + 2-Oxoglutarate <=> 5-Aminopentanal + L-Glutamate (R12214, EC 2.6.1.82). Catalysed by putrescine aminotransferase: PCO85_04120, ygjG (PCO85_13725).
(3) 5-Aminopentanal <=> 5-Aminopentanoate. 5-Aminopentanal + NAD+ + H2O <=> 5-Aminopentanoate + NADH + H+ (R12215, EC 1.2.1.19). Catalysed by aminobutyraldehyde dehydrogenase: PCO85_03600, PCO85_03625, patD (PCO85_13730).
(4) 5-Aminopentanoate <=> 5-Oxopentanoate. 5-Aminopentanoate + 2-Oxoglutarate <=> 5-Oxopentanoate + L-Glutamate (R02274, EC 2.6.1.48). Catalysed by 4-aminobutyrate aminotransferase / (S)-3-amino-2-methylpropionate transaminase / 5-aminovalerate transaminase: gabT.
(5) 5-Oxopentanoate <=> Glutarate. 5-Oxopentanoate + NAD+ + H2O <=> Glutarate + NADH + H+ (R02401, EC 1.2.1.20). Catalysed by succinate-semialdehyde dehydrogenase / glutarate-semialdehyde dehydrogenase: PCO85_11820, PCO85_15505, PCO85_15700.
(6) Glutarate + 2-Oxoglutarate <=> (S)-2-Hydroxyglutarate + Succinate. Reaction R12216. No gene is listed for this step.
(7) (S)-2-Hydroxyglutarate <=> 2-Oxoglutarate. Reaction R12217. No gene is listed for this step.

Polyamine biosynthesis, arginine => agmatine => putrescine => spermidine (module M00133, partly present)
(1) L-Arginine <=> Agmatine. L-Arginine <=> Agmatine + CO2 (R00566, EC 4.1.1.19). Catalysed by arginine decarboxylase: speA (PCO85_19875).
(2) Agmatine <=> Putrescine. Reaction R01157. No gene is listed for this step.
(3) New starting compound: S-Adenosyl-L-methionine <=> S-Adenosylmethioninamine. S-Adenosyl-L-methionine + H+ <=> S-Adenosylmethioninamine + CO2 (R00178, EC 4.1.1.50). Catalysed by S-adenosylmethionine decarboxylase: speD (PCO85_17040).
(4) S-Adenosylmethioninamine + Putrescine <=> Spermidine. S-Adenosylmethioninamine + Putrescine <=> 5'-Methylthioadenosine + Spermidine (R01920, EC 2.5.1.16). Catalysed by spermidine synthase: speE (PCO85_17035).

C1-unit interconversion, prokaryotes (module M00140, partly present)
(1) Tetrahydrofolate <=> 5,10-Methylenetetrahydrofolate. 5,10-Methylenetetrahydrofolate + Glycine + H2O <=> Tetrahydrofolate + L-Serine (R00945, EC 2.1.2.1). Catalysed by glycine hydroxymethyltransferase: glyA (PCO85_16585).
(2) 5,10-Methylenetetrahydrofolate <=> 5,10-Methenyltetrahydrofolate. 5,10-Methylenetetrahydrofolate + NADP+ <=> 5,10-Methenyltetrahydrofolate + NADPH (R01220, EC 1.5.1.5). Catalysed by methylenetetrahydrofolate dehydrogenase (NADP+) / methenyltetrahydrofolate cyclohydrolase: folD (PCO85_15785).
(3) 5,10-Methenyltetrahydrofolate <=> 10-Formyltetrahydrofolate. 5,10-Methenyltetrahydrofolate + H2O <=> 10-Formyltetrahydrofolate + H+ (R01655, EC 3.5.4.9). Catalysed by methylenetetrahydrofolate dehydrogenase (NADP+) / methenyltetrahydrofolate cyclohydrolase: folD.
(4) 10-Formyltetrahydrofolate <=> Tetrahydrofolate. Reaction R00943. No gene is listed for this step.

Isoleucine biosynthesis, pyruvate => 2-oxobutanoate (module M00535, partly present)
(1) Pyruvate <=> (R)-2-Methylmalate. Reaction R07399. No gene is listed for this step.
(2) (R)-2-Methylmalate <=> 2-Methylmaleate. (R)-2-Methylmalate <=> 2-Methylmaleate + H2O (R03896, EC 4.2.1.35). Catalysed by 3-isopropylmalate/(R)-2-methylmalate dehydratase large subunit: leuC; 3-isopropylmalate/(R)-2-methylmalate dehydratase small subunit: leuD.
(3) 2-Methylmaleate <=> D-erythro-3-Methylmalate. 2-Methylmaleate + H2O <=> D-erythro-3-Methylmalate (R03898, EC 4.2.1.35). Catalysed by 3-isopropylmalate/(R)-2-methylmalate dehydratase large subunit: leuC; 3-isopropylmalate/(R)-2-methylmalate dehydratase small subunit: leuD.
(4) D-erythro-3-Methylmalate <=> 2-Oxobutanoate. 2-Oxobutanoate + CO2 + NADH + H+ <=> D-erythro-3-Methylmalate + NAD+ (R00994, EC 1.1.1.85). Catalysed by 3-isopropylmalate dehydrogenase: leuB.

Cysteine biosynthesis, methionine => cysteine (module M00609, partly present)
(1) L-Methionine <=> S-Adenosyl-L-methionine. Orthophosphate + Diphosphate + S-Adenosyl-L-methionine <=> ATP + L-Methionine + H2O (R00177, EC 2.5.1.6). Catalysed by S-adenosylmethionine synthetase: metK (PCO85_19885).
(2) S-Adenosyl-L-methionine <=> S-Adenosyl-L-homocysteine. Reaction R10404. No gene is listed for this step.
(3) S-Adenosyl-L-homocysteine <=> S-Ribosyl-L-homocysteine. S-Adenosyl-L-homocysteine + H2O <=> S-Ribosyl-L-homocysteine + Adenine (R00194, EC 3.2.2.9). Catalysed by adenosylhomocysteine nucleosidase: mtnN (PCO85_16915).
(4) S-Ribosyl-L-homocysteine <=> L-Homocysteine. S-Ribosyl-L-homocysteine <=> (S)-4,5-Dihydroxypentane-2,3-dione + L-Homocysteine (R01291, EC 4.4.1.21). Catalysed by S-ribosylhomocysteine lyase: luxS (PCO85_17465).
(5) L-Homocysteine <=> L-Cystathionine. Reaction R10305. No gene is listed for this step.
(6) L-Cystathionine <=> L-Cysteine. Reaction R01001. No gene is listed for this step.

Guanine ribonucleotide degradation, GMP => Urate (module M00959, partly present)
(1) GMP <=> Guanosine. GMP + H2O <=> Guanosine + Orthophosphate (R01227, EC 3.1.3.-). Catalysed by GMP/IMP 5'-nucleotidase: yrfG (PCO85_01815).
(2) Guanosine <=> Guanine. Guanosine + Orthophosphate <=> Guanine + alpha-D-Ribose 1-phosphate (R02147, EC 2.4.2.1). Catalysed by purine-nucleoside phosphorylase: deoD (PCO85_03550); purine-nucleoside/S-methyl-5'-thioadenosine phosphorylase / adenosine deaminase: yfiH (PCO85_17140); purine/pyrimidine-nucleoside phosphorylase: ppnP (PCO85_06290).
(3) Guanine <=> Xanthine. Guanine + H2O <=> Xanthine + Ammonia (R01676, EC 3.5.4.3). Catalysed by guanine deaminase: guaD (PCO85_09950).
(4) Xanthine <=> Urate. Reaction R02103 or R02107. No gene is listed for this step.

Kanosamine biosynthesis, glucose-6P => kanosamine (module M00877, partly present)
(1) D-Glucose 6-phosphate <=> 3-Dehydro-D-glucose 6-phosphate. Reaction R10519. No gene is listed for this step.
(2) 3-Dehydro-D-glucose 6-phosphate <=> Kanosamine 6-phosphate. Kanosamine 6-phosphate + 2-Oxoglutarate <=> 3-Dehydro-D-glucose 6-phosphate + L-Glutamate (R10698, EC 2.6.1.104). Catalysed by 3-dehydro-glucose-6-phosphate---glutamate transaminase: PCO85_21240.
(3) Kanosamine 6-phosphate <=> Kanosamine. Kanosamine 6-phosphate + H2O <=> Kanosamine + Orthophosphate (R10547, EC 3.1.3.92). Catalysed by kanosamine-6-phosphate phosphatase: PCO85_21250.

GDP-DDmanHep biosynthesis, sedoheptulose-7P => GDP-DDmanHep (module M01028, partly present)
(1) Sedoheptulose 7-phosphate <=> D-glycero-alpha-D-manno-Heptose 7-phosphate (R09769, EC 5.3.1.28). Catalysed by D-sedoheptulose 7-phosphate isomerase: lpcA.
(2) D-glycero-alpha-D-manno-Heptose 7-phosphate <=> D-glycero-alpha-D-manno-Heptose 1,7-bisphosphate. Reaction R09770. No gene is listed for this step.
(3) D-glycero-alpha-D-manno-Heptose 1,7-bisphosphate <=> D-glycero-alpha-D-manno-Heptose 1-phosphate. D-glycero-alpha-D-manno-Heptose 1,7-bisphosphate + H2O <=> D-glycero-alpha-D-manno-Heptose 1-phosphate + Orthophosphate (R09771, EC 3.1.3.83). Catalysed by D-glycero-D-manno-heptose 1,7-bisphosphate phosphatase: gmhB.
(4) D-glycero-alpha-D-manno-Heptose 1-phosphate <=> GDP-D-glycero-alpha-D-manno-heptose. Reaction R09772. No gene is listed for this step.

Further reactions
3-Oxopropanoate <=> 3-Hydroxypropanoate. 3-Hydroxypropanoate + NADP+ <=> 3-Oxopropanoate + NADPH + H+ (R09289, EC 1.1.1.-). Catalysed by 3-hydroxy acid dehydrogenase / malonic semialdehyde reductase: ydfG (PCO85_11040).
3-Hydroxypropionyl-CoA <=> Propenoyl-CoA. 3-Hydroxypropionyl-CoA <=> Propenoyl-CoA + H2O (R03045, EC 4.2.1.17). Catalysed by 3-hydroxyacyl-CoA dehydrogenase / enoyl-CoA hydratase / 3-hydroxybutyryl-CoA epimerase: fadJ; 3-hydroxyacyl-CoA dehydrogenase / enoyl-CoA hydratase / 3-hydroxybutyryl-CoA epimerase / enoyl-CoA isomerase: fadB.
Propenoyl-CoA <=> Propanoyl-CoA. Propanoyl-CoA + NADP+ <=> Propenoyl-CoA + NADPH + H+ (R00919, EC 1.3.1.-). Catalysed by acrylyl-CoA reductase (NADPH): PCO85_01605.
2-Hydroxymuconate semialdehyde <=> 2-Hydroxymuconate. 2-Hydroxymuconate semialdehyde + NAD+ + H2O <=> 2-Hydroxymuconate + NADH + H+ (R02762, EC 1.2.1.85). Catalysed by aminomuconate-semialdehyde/2-hydroxymuconate-6-semialdehyde dehydrogenase: PCO85_03385.
2-Hydroxymuconate <=> gamma-Oxalocrotonate (R03966, EC 5.3.2.6). Catalysed by 4-oxalocrotonate tautomerase: PCO85_07865, PCO85_22240.
2-Hydroxy-5-methyl-cis,cis-muconic semialdehyde <=> 2-Hydroxy-5-methyl-cis,cis-muconate. 2-Hydroxy-5-methyl-cis,cis-muconic semialdehyde + NAD+ + H2O <=> 2-Hydroxy-5-methyl-cis,cis-muconate + NADH + H+ (R05353, EC 1.2.1.85). Catalysed by aminomuconate-semialdehyde/2-hydroxymuconate-6-semialdehyde dehydrogenase: PCO85_03385.
2-Hydroxy-5-methyl-cis,cis-muconate <=> 2-Oxo-5-methyl-cis-muconate (R05389, EC 5.3.2.6). Catalysed by 4-oxalocrotonate tautomerase: PCO85_07865, PCO85_22240.
3-Oxo-OPC8-CoA <=> OPC6-CoA. OPC6-CoA + Acetyl-CoA <=> CoA + 3-Oxo-OPC8-CoA (R07891, EC 2.3.1.16). Catalysed by acetyl-CoA acyltransferase: fadA, fadI.
3-Oxo-OPC6-CoA <=> OPC4-CoA. OPC4-CoA + Acetyl-CoA <=> CoA + 3-Oxo-OPC6-CoA (R07895, EC 2.3.1.16). Catalysed by acetyl-CoA acyltransferase: fadA, fadI.
3-Oxo-OPC4-CoA <=> (+)-7-Isojasmonic acid CoA. (+)-7-Isojasmonic acid CoA + Acetyl-CoA <=> CoA + 3-Oxo-OPC4-CoA (R07899, EC 2.3.1.16). Catalysed by acetyl-CoA acyltransferase: fadA, fadI.
2-Oxoglutarate + Acetyl-CoA <=> (R)-2-Hydroxybutane-1,2,4-tricarboxylate. Acetyl-CoA + H2O + 2-Oxoglutarate <=> (R)-2-Hydroxybutane-1,2,4-tricarboxylate + CoA (R00271, EC 2.3.3.14). Catalysed by homocitrate synthase NifV: nifV (PCO85_20165).
2-Oxoglutarate <=> L-Glutamate. L-Glutamate + NADP+ + H2O <=> 2-Oxoglutarate + Ammonia + NADPH + H+ (R00248, EC 1.4.1.13). Catalysed by glutamate synthase (NADPH) large chain: gltB (PCO85_02050); glutamate synthase (NADPH) small chain: PCO85_02045.
5'-Methylthioadenosine <=> 5-Methylthio-D-ribose. 5'-Methylthioadenosine + H2O <=> Adenine + 5-Methylthio-D-ribose (R01401, EC 3.2.2.9). Catalysed by adenosylhomocysteine nucleosidase: mtnN.
5'-Methylthioadenosine <=> S-Methyl-5-thio-D-ribose 1-phosphate. 5'-Methylthioadenosine + Orthophosphate <=> Adenine + S-Methyl-5-thio-D-ribose 1-phosphate (R01402, EC 2.4.2.28). Catalysed by purine-nucleoside/S-methyl-5'-thioadenosine phosphorylase / adenosine deaminase: yfiH.
4-Methylthio-2-oxobutanoic acid <=> L-Methionine. 4-Methylthio-2-oxobutanoic acid + L-Glutamate <=> L-Methionine + 2-Oxoglutarate (R07396, EC 2.6.1.57). Catalysed by aromatic-amino-acid transaminase: PCO85_18840.
trans-Anhydromevalonate 5-phosphate <=> Isopentenyl phosphate. trans-Anhydromevalonate 5-phosphate <=> Isopentenyl phosphate + CO2 (R12895, EC 4.1.1.126). Catalysed by flavin prenyltransferase: PCO85_05055, PCO85_15120.
L-Lysine <=> D-Lysine (R00460, EC 5.1.1.10). Catalysed by amino-acid racemase: PCO85_07015.
(R)-2-Hydroxyglutarate <=> 2-Oxoglutarate (R13036, EC 1.1.-.-). Catalysed by (R)-2-hydroxyglutarate dehydrogenase: PCO85_12400.
Hydroxypyruvate <=> D-Glycerate. D-Glycerate + NAD+ <=> Hydroxypyruvate + NADH + H+ (R01388, EC 1.1.1.81). Catalysed by glyoxylate/hydroxypyruvate/2-ketogluconate reductase: ghrB (PCO85_00770); glyoxylate/hydroxypyruvate reductase: PCO85_13590.
D-Glycerate <=> 2-Phospho-D-glycerate. D-Glycerate + ATP <=> 2-Phospho-D-glycerate + ADP (R08572, EC 2.7.1.165). Catalysed by glycerate 2-kinase: PCO85_18250.
2-Phosphoglycolate <=> Glycolate. 2-Phosphoglycolate + H2O <=> Glycolate + Orthophosphate (R01334, EC 3.1.3.18). Catalysed by phosphoglycolate phosphatase: PCO85_01885, PCO85_14105.
Hydroxypyruvate <=> D-Glycerate. D-Glycerate + NADP+ <=> Hydroxypyruvate + NADPH + H+ (R01392, EC 1.1.1.79, 1.1.1.81). Catalysed by glyoxylate/hydroxypyruvate/2-ketogluconate reductase: ghrB; glyoxylate/hydroxypyruvate reductase: PCO85_13590.
L-Proline <=> L-Prolyl-[pcp]. L-Proline + Peptidyl-carrier protein + ATP <=> L-Prolyl-[pcp] + AMP + Diphosphate (R06746, EC 6.2.1.53). Catalysed by L-proline---[L-prolyl-carrier protein] ligase: PCO85_04890.
L-Prolyl-[pcp] <=> Pyrrole-2-carbonyl-[pcp]. L-Prolyl-[pcp] + 2 Electron-transferring flavoprotein <=> Pyrrole-2-carbonyl-[pcp] + 2 Reduced electron-transferring flavoprotein (R06747, EC 1.3.8.14). Catalysed by L-prolyl-PCP dehydrogenase: PCO85_04850.
Pyrrole-2-carbonyl-[pcp] <=> Pyrrolyl-2-carboxyl-S-[acyl-carrier protein]. Pyrrole-2-carbonyl-[pcp] + Acyl-carrier protein <=> Pyrrolyl-2-carboxyl-S-[acyl-carrier protein] + Peptidyl-carrier protein (R11665, EC 2.3.1.-). Catalysed by beta-ketoacyl ACP synthase: PCO85_04895.
trans-2-Octenal <=> (S)-3-Acetyloctanal. Pyruvate + trans-2-Octenal <=> (S)-3-Acetyloctanal + CO2 (R11141, EC 2.2.1.12). Catalysed by 3-acetyloctanal synthase: PCO85_04865.
(S)-3-Acetyloctanal <=> 2-Methyl-3-n-amyl-dihydropyrrole. (S)-3-Acetyloctanal + Amino acid <=> 2-Methyl-3-n-amyl-dihydropyrrole + 2-Oxo acid (R11672, EC 2.6.1.-). Catalysed by 3-acetyloctanal aminotransferase: PCO85_04870.
Uridine <=> alpha-D-Ribose 1-phosphate. Uridine + Orthophosphate <=> Uracil + alpha-D-Ribose 1-phosphate (R01876, EC 2.4.2.2, 2.4.2.3). Catalysed by uridine phosphorylase: udp (PCO85_00355); purine/pyrimidine-nucleoside phosphorylase: ppnP.
D-Ribulose 1,5-bisphosphate <=> D-Ribulose 1-phosphate. D-Ribulose 1,5-bisphosphate + H2O <=> D-Ribulose 1-phosphate + Orthophosphate (R13090, EC 3.1.3.109). Catalysed by ribulose-1,5-bisphosphate 5-phosphatase: PCO85_03900.
D-Xylulose <=> D-Xylulose 5-phosphate. ATP + D-Xylulose <=> ADP + D-Xylulose 5-phosphate (R01639, EC 2.7.1.17). Catalysed by xylulokinase: xylB (PCO85_00930), PCO85_11495.
Cob(II)yrinate a,c diamide <=> Adenosyl cobyrinate a,c diamide. 2 ATP + 2 Cob(II)yrinate a,c diamide + [Reduced NADPH---hemoprotein reductase] <=> 2 Triphosphate + 2 Adenosyl cobyrinate a,c diamide + [Oxidized NADPH---hemoprotein reductase] (R12184, EC 2.5.1.17). Catalysed by cob(I)alamin adenosyltransferase: cobO (PCO85_10805).
5-Carboxy-2-pentenoyl-CoA <=> (3S)-3-Hydroxyadipyl-CoA. 5-Carboxy-2-pentenoyl-CoA + H2O <=> (3S)-3-Hydroxyadipyl-CoA (R06942, EC 4.2.1.17). Catalysed by 3-hydroxyacyl-CoA dehydrogenase / enoyl-CoA hydratase / 3-hydroxybutyryl-CoA epimerase: fadJ; 3-hydroxyacyl-CoA dehydrogenase / enoyl-CoA hydratase / 3-hydroxybutyryl-CoA epimerase / enoyl-CoA isomerase: fadB.
(3S)-3-Hydroxyadipyl-CoA <=> 3-Oxoadipyl-CoA. (3S)-3-Hydroxyadipyl-CoA + NAD+ <=> 3-Oxoadipyl-CoA + NADH + H+ (R06941, EC 1.1.1.157, 1.1.1.35). Catalysed by 3-hydroxybutyryl-CoA dehydrogenase: PCO85_14930; 3-hydroxyacyl-CoA dehydrogenase / enoyl-CoA hydratase / 3-hydroxybutyryl-CoA epimerase: fadJ; 3-hydroxyacyl-CoA dehydrogenase / enoyl-CoA hydratase / 3-hydroxybutyryl-CoA epimerase / enoyl-CoA isomerase: fadB.
3-Oxoadipyl-CoA <=> Succinyl-CoA. Succinyl-CoA + Acetyl-CoA <=> CoA + 3-Oxoadipyl-CoA (R00829, EC 2.3.1.16). Catalysed by acetyl-CoA acyltransferase: fadA, fadI.
3,4-Dihydroxy-L-phenylalanine <=> 4,5-seco-Dopa. 3,4-Dihydroxy-L-phenylalanine + Oxygen <=> 4,5-seco-Dopa (R08836, EC 1.13.11.-). Catalysed by 4,5-DOPA dioxygenase extradiol: ygiD (PCO85_02110).
Coproporphyrin III <=> Fe-coproporphyrin III. Fe-coproporphyrin III + 2 H+ <=> Coproporphyrin III + Fe2+ (R11329, EC 4.99.1.9). Catalysed by protoporphyrin/coproporphyrin ferrochelatase: hemH.
